Starch and sucrose metabolism in Burkholderia pseudomallei (strain 668)
Subsystem of Path2Models BMID000000141060, a genome-scale metabolic model of Burkholderia pseudomallei (strain 668). It holds 27 reactions and 41 genes.
The model assigns no subsystems; reactions are grouped by the KEGG pathway of their KEGG reaction, so a group may be only a fragment of its pathway. Arrows are two-way because the pipeline did not curate directions.

reaction | equation | compartment | EC | gene rule | PMID
alpha-D-Glucose 6-phosphate ketol-isomerase | beta-D-fructofuranose 6-phosphate(2-) ⇌ alpha-D-glucose 6-phosphate(2-) | intracellular | 5.3.1.9 | BURPS668_2308 or MetaCyc_GJ9C_2302_MONOMER | -
alpha-D-Glucose 1-phosphate 1,6-phosphomutase | alpha-D-glucose 6-phosphate(2-) ⇌ alpha-D-glucose 1-phosphate(2-) | intracellular | 5.4.2.10, 5.4.2.2, 5.4.2.5, 5.4.2.6, 5.4.2.8 | BURPS668_3083 or MetaCyc_GJ9C_3076_MONOMER | -
UTP:alpha-D-glucose-1-phosphate uridylyltransferase | H(+) + diphosphate(3-) + UDP-D-glucose(2-) ⇌ H(+) + UTP (3-) + alpha-D-glucose 1-phosphate(2-) | intracellular | 2.7.7.9 | BURPS668_1668 or BURPS668_3209 or BURPS668_A2422 or MetaCyc_GJ9C_6344_MONOMER or MetaCyc_GJ9C_1665_MONOMER or MetaCyc_GJ9C_3202_MONOMER | -
CTP:alpha-D-glucose-1-phosphate cytidylyltransferase | H(+) + diphosphate(3-) + CDP-D-glucose(2-) ⇌ H(+) + CTP(3-) + alpha-D-glucose 1-phosphate(2-) | intracellular | 2.7.7.33 | BURPS668_A0662 or MetaCyc_GJ9C_4645_MONOMER | -
ATP:alpha-D-glucose 6-phosphotransferase | H(+) + alpha-D-glucose 6-phosphate(2-) + ADP ⇌ ATP + alpha-D-glucose | intracellular | 2.7.1.1, 2.7.1.2 | BURPS668_3001 | -
D-Glucoside glucohydrolase | H2O + D-glucoside ⇌ a primary alcohol + alpha-D-glucose | intracellular | 3.2.1.21 | BURPS668_A2327 or BURPS668_A2328 | -
1,4-alpha-D-Glucan glucohydrolase | starch + H2O ⇌ starch + alpha-D-glucose | intracellular | 3.2.1.10, 3.2.1.3 | BURPS668_A0289 | -
1,4-alpha-D-Glucan:1,4-alpha-D-glucan 6-alpha-D-(1,4-alpha-D-glucano)-transferase | linear maltodextrin ⇌ starch | intracellular | 2.4.1.18 | BURPS668_1543 | -
1,4-alpha-D-Glucan glucanohydrolase | starch ⇌ starch + H2O | intracellular | 3.2.1.1 | BURPS668_1544 | -
R09995 | alpha,alpha-trehalose ⇌ starch | intracellular | - | BURPS668_1539 or BURPS668_1541 or BURPS668_1542 | -
maltose glucohydrolase | maltose + H2O ⇌ 2 alpha-D-glucose | intracellular | 3.2.1.20 | BURPS668_1540 | -
alpha-D-Glucose 6-phosphate phosphohydrolase | H2O + alpha-D-glucose 6-phosphate(2-) ⇌ phosphate + alpha-D-glucose | intracellular | 3.1.3.9 | BURPS668_3001 | -
UDPglucose:D-glucose-6-phosphate 1-alpha-D-glucosyltransferase | H(+) + UDP + alpha,alpha-trehalose 6-phosphate(2-) ⇌ alpha-D-glucose 6-phosphate(2-) + UDP-D-glucose(2-) | intracellular | 2.4.1.15 | BURPS668_1104 or BURPS668_2754 or MetaCyc_GJ9C_1103_MONOMER or MetaCyc_GJ9C_2748_MONOMER | -
UDP-glucose:NAD+ 6-oxidoreductase | H2O + UDP-D-glucose(2-) + 2 NAD(+) ⇌ 3 H(+) + 2 NADH(2-) + UDP-alpha-D-glucuronate(3-) | intracellular | 1.1.1.22 | BURPS668_2878 or BURPS668_A2622 or MetaCyc_GJ9C_6541_MONOMER or MetaCyc_GJ9C_2872_MONOMER | -
UDP-glucose:glycogen 4-alpha-D-glucosyltransferase | UDP + Cellulose ⇌ UDP-D-glucose(2-) + Cellulose | intracellular | 2.4.1.12 | BURPS668_A1082 or BURPS668_A2226 | -
1,4-beta-D-Glucan glucohydrolase | H2O + Cellulose ⇌ beta-D-glucose + Cellulose | intracellular | 3.2.1.21 | BURPS668_A2327 or BURPS668_A2328 | -
cellobiose glucohydrolase | H2O + cellobiose ⇌ 2 beta-D-glucose | intracellular | 3.2.1.21 | BURPS668_A2327 or BURPS668_A2328 | -
1,4-(1,3;1,4)-beta-D-Glucan 4-glucanohydrolase | H2O + Cellulose ⇌ cellobiose + Cellulose | intracellular | 3.2.1.4, 3.2.1.91 | BURPS668_A2231 | -
ATP:D-fructose 6-phosphotransferase | H(+) + ADP + beta-D-fructofuranose 6-phosphate(2-) ⇌ beta-D-fructofuranose + ATP | intracellular | 2.7.1.1, 2.7.1.4 | BURPS668_0334 or BURPS668_0869 | -
Trehalose-6-phosphate phosphohydrolase | H2O + alpha,alpha-trehalose 6-phosphate(2-) ⇌ alpha,alpha-trehalose + phosphate | intracellular | 3.1.3.12 | BURPS668_2755 or MetaCyc_GJ9C_2749_MONOMER | -
alpha,alpha-trehalose glucohydrolase | alpha,alpha-trehalose + H2O ⇌ 2 D-glucopyranose | intracellular | 3.2.1.28 | BURPS668_A0995 | -
1,4-alpha-D-Glucan:1,4-alpha-D-glucan 4-alpha-D-glycosyltransferase | maltose ⇌ D-glucopyranose + linear maltodextrin | intracellular | 2.4.1.25 | BURPS668_1540 | -
alpha-maltose 1-phosphate:(1->4)-alpha-D-glucan 4-alpha-D-maltosyltransferase | linear maltodextrin + phosphate ⇌ alpha-maltose 1-phosphate + linear maltodextrin | intracellular | 2.4.99.16 | BURPS668_1545 | -
Sucrose:2,1-beta-D-fructan 1-beta-D-fructosyltransferase | sucrose + Levan ⇌ D-glucopyranose + Levan | intracellular | 2.4.1.10 | BURPS668_A0822 | -
2,6-beta-D-Fructan fructanohydrolase | H2O + Levan ⇌ Levan | intracellular | 3.2.1.65 | BURPS668_A0821 | -
Maltose alpha-D-glucosylmutase | alpha,alpha-trehalose ⇌ maltose | intracellular | 5.4.99.16, 5.4.99.6 | BURPS668_1544 | -
beta-D-Glucose 1-phosphate 1,6-phosphomutase | beta-D-glucose 1-phosphate(2-) ⇌ beta-D-glucose 6-phosphate(2-) | intracellular | 5.4.2.6 | - | -

Genes: BURPS668_2308, MetaCyc_GJ9C_2302_MONOMER, BURPS668_3083, MetaCyc_GJ9C_3076_MONOMER, BURPS668_3001, BURPS668_1668, BURPS668_3209, BURPS668_A2422, MetaCyc_GJ9C_6344_MONOMER, MetaCyc_GJ9C_1665_MONOMER, MetaCyc_GJ9C_3202_MONOMER, BURPS668_2878, BURPS668_A2622, MetaCyc_GJ9C_6541_MONOMER, MetaCyc_GJ9C_2872_MONOMER, BURPS668_0334, BURPS668_0869, BURPS668_A2327, BURPS668_A2328, BURPS668_A2231, BURPS668_A1082, BURPS668_A2226, BURPS668_A0662, MetaCyc_GJ9C_4645_MONOMER, BURPS668_1104, BURPS668_2754, MetaCyc_GJ9C_1103_MONOMER, MetaCyc_GJ9C_2748_MONOMER, BURPS668_1543, BURPS668_2755, MetaCyc_GJ9C_2749_MONOMER, BURPS668_A0995, BURPS668_1544, BURPS668_A0289, BURPS668_1540, BURPS668_A0822, BURPS668_A0821, BURPS668_1545, BURPS668_1539, BURPS668_1541, BURPS668_1542